bin_35_metaspades (gzampieri/coco_paper): Glycine and Serine Metabolism
Organism: an organism or community that the file does not name
9 reactions and 12 genes.
The model file names no subsystems; reactions are grouped by the subsystem or pathway that their identifiers have in BiGG, VMH, KEGG or MetaCyc, so a group may be only a fragment of its pathway.

reaction | equation | compartment | EC | gene rule | PMID
AGTi: Alanine glyoxylate aminotransferase  irreversible | L-Alanine + Glyoxylate <=> Glycine + Pyruvate | cytosol | 2.6.1.44 | bin_35_metaspades__8_25 | -
GHMT2r: Glycine hydroxymethyltransferase, reversible | L-Serine + 5,6,7,8-Tetrahydrofolate <=> Glycine + H2O + 5,10-Methylenetetrahydrofolate | cytosol | 2.1.2.1 | bin_35_metaspades__5_10 | -
GLYAT: Glycine C-acetyltransferase | Acetyl-CoA + Glycine <=> L-2-Amino-3-oxobutanoate + CoA | cytosol | 2.3.1.37 | bin_35_metaspades__1_238 | -
GLYCK2: Glycerate kinase | ATP + (R)-Glycerate => D-Glycerate 2-phosphate + ADP + H+ | cytosol | 2.7.1.31 | bin_35_metaspades__3_47 | -
PGCD: Phosphoglycerate dehydrogenase | 3-Phospho-D-glycerate + NAD+ => 3-Phosphohydroxypyruvate + H+ + NADH | cytosol | 1.1.1.95 | bin_35_metaspades__1_258 or bin_35_metaspades__2_170 or bin_35_metaspades__2_30 or bin_35_metaspades__2_373 | -
PSERT: Phosphoserine transaminase | 3-Phosphohydroxypyruvate + L-Glutamate => 2-Oxoglutarate + O-Phospho-L-serine | cytosol | 2.6.1.52 | - | -
PSP_L: Phosphoserine phosphatase (L-serine) | H2O + O-Phospho-L-serine => Phosphate + L-Serine | cytosol | 3.1.3.3 | bin_35_metaspades__2_190 | -
SERD_L: L-serine deaminase | L-Serine => Ammonium + Pyruvate | cytosol | 4.3.1.19 | bin_35_metaspades__2_104 or (bin_35_metaspades__1_28 and bin_35_metaspades__1_29) | -
SERD_D: D-serine deaminase | D-Serine => Ammonium + Pyruvate | cytosol | 4.3.1.18 | - | -